One subsystem of gapfilled_cpd00048_c0 (C-CoMP-STC/GEM-mit1002), a genome-scale metabolic model of an organism or community that the file does not name: 3 reactions and 3 genes.
The model file names no subsystems; reactions are grouped by the subsystem or pathway that their identifiers have in BiGG, VMH, KEGG or MetaCyc, so a group may be only a fragment of its pathway.

1. alanine racemase, EC 5.1.1.1
   L-Alanine ⇌ D-Alanine  (cytosol)
   Genes: 527

2. D-Alanine:2-oxoglutarate aminotransferase, EC 2.6.1.21
   2-Oxoglutarate + D-Alanine ⇌ Pyruvate + D-Glutamate  (cytosol)
   Genes: 2211

3. D-AlanineD-Alanine ligase (ADP-forming), EC 6.3.2.4
   ATP + 2 D-Alanine → ADP + Phosphate + H+ + Ala-Ala  (cytosol)
   Genes: 2920

Subsystem: D-Alanine metabolism